Folate biosynthesis in an organism or community that the file does not name
Subsystem of iHsaEC21 (MSBIDynamics/HMPV-Host-VBOF), a genome-scale metabolic model of an organism or community that the file does not name. It holds 3 reactions and 3 genes.
The model file names no subsystems; reactions are grouped by the subsystem or pathway that their identifiers have in BiGG, VMH, KEGG or MetaCyc, so a group may be only a fragment of its pathway.

reaction | equation | compartment | EC | gene rule | PMID
RXN-8854 | H+ + NADPH + (6R)-6-lactoyl-5,6,7,8-tetrahydropterin <=> NADP+ + (6R)-L-erythro-5,6,7,8-tetrahydrobiopterin | CCO-CYTOSOL | - | SPR | -
4.2.3.12-RXN | 7,8-dihydroneopterin 3'-triphosphate <=> triphosphate + (6R)-6-pyruvoyl-5,6,7,8-tetrahydropterin + H+ | CCO-CYTOSOL | 4.2.3.12 | PTS | -
RXN-8340 | a reduced unknown electron carrier + S-Adenosyl-L-methionine + GTP <=> an oxidized unknown electron carrier + 5'-deoxyadenosine + (8S)-3',8-cyclo-7,8-dihydroguanosine 5'-triphosphate + L-methionine + H+ | CCO-CYTOSOL | 4.1.99.22 | MOCS1 | -